AGORA2 Salmonella enterica subsp enterica serovar Enteritidis str 629163: Vitamin B2 metabolism
Organism: Salmonella enterica subsp enterica serovar Enteritidis str 629163
15 reactions and 16 genes.

- D-ribulose 5-phosphate(2-) → 3,4-dihydroxy-2-butanone 4-phosphate + Formate + H+ in the cytosol. 3,4-Dihydroxy-2-butanone-4-phosphate synthase (EC 4.1.99.12), encoded by 891414.3.2580_6.peg. MetaNetX MNXR26412.
- 4-(1-D-Ribitylamino)-5-aminouracil + 3,4-dihydroxy-2-butanone 4-phosphate → 6,7-Dimethyl-8-(1-D-ribityl)lumazine + 2 H2O + phosphate in the cytosol. riboflavin synthase (EC 2.5.1.9), encoded by 891414.3.1523_8.peg. MetaNetX MNXR82301.
- 2 6,7-Dimethyl-8-(1-D-ribityl)lumazine → 4-(1-D-Ribitylamino)-5-aminouracil + Riboflavin in the cytosol. riboflavin synthase (EC 2.5.1.9), encoded by 891414.3.4571_10.peg. MetaNetX MNXR84099.
- CTP + Riboflavin ⇌ CDP + FMN + H+ in the cytosol. CTP:riboflavin 5-phosphotransferase, encoded by WP_000706464.1.
- FMN + H2O → phosphate + Riboflavin in the cytosol. Acid Phosphatase (FMN) (EC 3.1.3.2), encoded by WP_000985570.1 or WP_000217902.1. MetaNetX MNXR68280.
- ATP + Riboflavin → ADP + FMN + H+ in the cytosol. Riboflavin Kinase (EC 2.7.1.26), encoded by 891414.3.2938_19_17.peg. KEGG R00549; MetaNetX MNXR103429.
- ATP + FMN + H+ → FAD + Diphosphate in the cytosol. FMN Adenylyltransferase (EC 2.7.7.2), encoded by 891414.3.2938_19_17.peg. Rhea 17240; KEGG R00161; MetaNetX MNXR95501.
- 2,5-Diamino-6-(ribosylamino)-4-(3H)-pyrimidinone 5-phosphate + H2O + H+ → 5-Amino-6-(5-phosphoribosylamino)uracil + Ammonium in the cytosol. diaminohydroxyphosphoribosylaminopryrimidine deaminase (25drapp) (EC 3.5.4.26), encoded by 891414.3.1522_2_5.peg.
- 5-Amino-6-(5-phosphoribosylamino)uracil + H+ + NADPH → 5-Amino-6-(5-phosphoribitylamino)uracil + NADP+ in the cytosol. 5-amino-6-(5-phosphoribosylamino)uracil reductase (EC 1.1.1.193), encoded by 891414.3.1522_2_5.peg. MetaNetX MNXR745.
- 5-Amino-6-(5-phosphoribitylamino)uracil + H2O → 4-(1-D-Ribitylamino)-5-aminouracil + phosphate in the cytosol. pyrimidine phosphatase (EC 3.1.3.-), no gene assigned. MetaNetX MNXR4352.
- 4 Fe2+ + 4 H+ + O2 → 4 Fe3+ + 2 H2O in the cytosol. Ferroxidase (EC 1.16.3.1), encoded by SEEE9163_RS43705. MetaNetX MNXR2250.
- GTP + 3 H2O → 2,5-Diamino-6-hydroxy-4-(5-phosphoribosylamino)-pyrimidine + Formate + 2 H+ + Diphosphate in the cytosol. GTP cyclohydrolase II (EC 3.5.4.25), encoded by 891414.3.626.peg. MetaNetX MNXR2835.
- 2,5-Diamino-6-hydroxy-4-(5-phosphoribosylamino)-pyrimidine + H2O + H+ → 5-Amino-6-(5-phosphoribosylamino)uracil + Ammonium in the cytosol. diaminohydroxyphosphoribosylaminopyrimidine deaminase (EC 3.5.4.26), encoded by SEEE9163_RS31380 and SEEE9163_RS31380. MetaNetX MNXR82287.
- ATP + GTP → AMP + Guanosine 3-diphosphate 5-triphosphate + H+ in the cytosol. GTP diphosphokinase (EC 2.7.6.5), encoded by SEEE9163_RS35090 or SEEE9163_RS27710. MetaNetX MNXR69192.
- H2O + NMN → phosphate + N-Ribosylnicotinamide in the cytosol. 5-Nucleotidase (dTMP) (EC 3.1.3.35, 3.1.3.5, 3.1.3.89), encoded by (SEEE9163_RS32755 or SEEE9163_RS37970) or SEEE9163_RS30395. MetaNetX MNXR15016.